Amino sugar and nucleotide sugar metabolism in Bacteroides uniformis
Subsystem of 820.0 (lanl/friendlyNets), a genome-scale metabolic model of Bacteroides uniformis. It holds 14 reactions and 18 genes.
The model file names no subsystems; reactions are grouped by the subsystem or pathway that their identifiers have in BiGG, VMH, KEGG or MetaCyc, so a group may be only a fragment of its pathway.

1. UDP-N-acetyl-D-glucosamine 2-epimerase, EC 3.2.1.183, 5.1.3.14
   H2O + UDP-N-acetylglucosamine => UDP + N-Acetyl-D-mannosamine  (cytosol)
   Genes: WP_181979409.1 or QWU49_RS12630 [WP_022401058.1]

2. N-Acetylneuraminate pyruvate-lyase (N-acetyl-D-mannosamine-forming), EC 2.7.1.59, 4.1.3.3, 4.2.1.66
   Neu5Ac <=> N-Acetyl-D-mannosamine + Pyruvate  (cytosol)
   Genes: QWU49_RS13995 [WP_005829247.1]

3. phosphoenolpyruvate:N-acetyl-D-mannosamine C-(1-carboxyvinyl)transferase (phosphate-hydrolysing, 2-carboxy-2-oxoethyl-forming), EC 2.5.1.56, 4.1.3.19
   H2O + Phosphoenolpyruvate + N-Acetyl-D-mannosamine => Phosphate + Neu5Ac  (cytosol)
   Genes: pseI [WP_005829491.1]

4. CTP:N-acetylneuraminate cytidylyltransferase, EC 2.7.7.43
   CTP + Neu5Ac => CMP-N-acetylneuraminate + PPi + H+  (cytosol)
   Genes: WP_005836604.1

5. N-acetyl-D-glucosamine 2-epimerase, EC 2.7.1.59, 5.1.3.8
   N-Acetyl-D-glucosamine <=> N-Acetyl-D-mannosamine  (cytosol)
   Genes: WP_005835389.1 or WP_217291329.1

6. N-acetyl-D-mannosamine N-acetylmannosaminohydrolase, EC 3.2.1.-, 5.1.3.14
   UDP + N-Acetyl-D-mannosamine => H2O + UDP-N-acetyl-D-mannosamine  (cytosol)

7. UDP-N-acetyl-D-glucosamine 2-epimerase, EC 5.1.3.14
   UDP-N-acetylglucosamine <=> UDP-N-acetyl-D-mannosamine  (cytosol)
   Genes: WP_181979409.1 or QWU49_RS12630 [WP_022401058.1]

8. N-acetylmuramate 6-phosphate hydro-lyase (N-acetyl-D-glucosamine 6-phosphate forming), EC 4.2.1.126
   H2O + MurNAc 6-phosphate <=> D-Lactate + N-Acetyl-D-glucosamine 6-phosphate + H+  (cytosol)
   Genes: murQ [WP_005824981.1]

9. UDP-N-acetylmuramate:NADP+ oxidoreductase, EC 1.1.1.158, 1.3.1.98
   UDP-MurNAc + NADP <=> UDP-N-acetylglucosamine enolpyruvate + NADPH + H+  (cytosol)
   Genes: murB [WP_005831398.1]

10. Phosphoenolpyruvate:UDP-N-acetyl-D-glucosamine 1-carboxyvinyl-transferase, EC 2.5.1.7
   UDP-N-acetylglucosamine + Phosphoenolpyruvate => Phosphate + UDP-N-acetylglucosamine enolpyruvate  (cytosol)
   Genes: WP_005833020.1

11. chitobiose N-acetylglucosaminohydrolase, EC 3.2.1.52
   Chitobiose + H2O => 2 N-Acetyl-D-glucosamine  (cytosol)
   Genes: WP_034523108.1 or WP_259008124.1

12. UDP-N-acetyl-D-glucosamine:NAD+ 6-oxidoreductase, EC 1.1.1.136
   H2O + 2 NAD + UDP-N-acetylglucosamine <=> UDP-N-acetyl-D-glucosaminouronate + 2 NADH + 3 H+  (cytosol)
   Genes: WP_005836973.1 or WP_217291520.1

13. D-Glucosamine 1-phosphate 1,6-phosphomutase, EC 5.4.2.10
   D-Glucosamine1-phosphate <=> D-Glucosamine phosphate  (cytosol)
   Genes: WP_005833310.1

14. D-glucosamine-6-phosphate aminohydrolase (ketol isomerizing), EC 3.5.99.6
   H2O + D-Glucosamine phosphate => NH3 + D-fructose-6-phosphate  (cytosol)
   Genes: QWU49_RS18660 [WP_005833056.1] or WP_005826674.1 or WP_005835260.1

Genes: QWU49_RS13995, WP_005836604.1, WP_181979409.1, QWU49_RS12630, murQ, pseI, QWU49_RS18660, WP_005826674.1, WP_005835260.1, murB, WP_005833020.1, WP_034523108.1, WP_259008124.1, WP_005836973.1, WP_217291520.1, WP_005835389.1, WP_217291329.1, WP_005833310.1